199.901 (emmamglass/Bacterial_Pathogens_GENRE_Database): Phenylalanine, tyrosine and tryptophan biosynthesis
Organism: Campylobacter concisus
18 reactions and 22 genes.
The model file names no subsystems; reactions are grouped by the subsystem or pathway that their identifiers have in BiGG, VMH, KEGG or MetaCyc, so a group may be only a fragment of its pathway.
Identifiers like ccoc:CCON33237_1026 are KEGG genes, often of other species, which seem to stand in for this genome's matching genes.

1. Dahpsyn-Rxn.N (rxn38069_c), EC 2.5.1.54, 4.1.2.15
   Phosphoenolpyruvate + D-Erythrose4-phosphate + H2O → DAHP + Phosphate  (cytosol)
   Genes: ccoc:CCON33237_1026

2. 3-Dehydroquinate-Synthase-Rxn.D (rxn32559_c), EC 4.2.3.4
   DAHP → Phosphate + 5-Dehydroquinate  (cytosol)
   Genes: cco:CCC13826_0087

3. 3-DEHYDROQUINATE-DEHYDRATASE-RXN (rxn30580_c), EC 4.2.1.10
   5-Dehydroquinate ⇌ 3-Dehydroshikimate + H2O  (cytosol)
   Genes: cco:CCC13826_0370

4. Shikimate 5-Dehydrogenase (rxn27110_c), EC 1.1.1.25, 1.1.1.282
   NADP + Shikimate ⇌ NADPH + H+ + 3-Dehydroshikimate  (cytosol)
   Genes: cco:CCC13826_0229

5. ATP:shikimate 3-phosphotransferase (rxn38710_c), EC 2.7.1.71
   Shikimate + ATP ⇌ 3-phosphoshikimate + ADP + H+  (cytosol)
   Genes: cco:CCC13826_0776

6. 3-Phosphoshikimate 1-Carboxyvinyltransferase (rxn33166_c), EC 2.5.1.19
   Phosphoenolpyruvate + 3-phosphoshikimate → Phosphate + 5-O--1-Carboxyvinyl-3-phosphoshikimate  (cytosol)
   Genes: cco:CCC13826_1565

7. Chorismate Synthase (rxn32460_c), EC 4.2.3.5
   5-O--1-Carboxyvinyl-3-phosphoshikimate → Phosphate + Chorismate  (cytosol)
   Genes: cco:CCC13826_0791

8. ANS (rxn38043_c), EC 4.1.3.27
   Chorismate + L-Glutamine → Anthranilate + Pyruvate + L-Glutamate + H+  (cytosol)
   Genes: ccoc:CCON33237_1537 or cco:CCC13826_1602

9. ANPRT (rxn38274_c), EC 2.4.2.18
   Anthranilate + PRPP → N-5-phosphoribosyl-anthranilate + PPi + H+  (cytosol)
   Genes: ccoc:CCON33237_1537 or daa:AKL17_1428

10. Pra Isomerase (rxn28082_c), EC 5.3.1.24
   N-5-phosphoribosyl-anthranilate ⇌ 1-(2-carboxyphenylamino)-1-deoxyribulose 5-phosphate  (cytosol)
   Genes: ccoc:CCON33237_1536

11. 1-(2-Carboxyphenylamino)-1-deoxy-D-ribulose-5-phosphate (rxn33706_c), EC 4.1.1.48
   H+ + 1-(2-carboxyphenylamino)-1-deoxyribulose 5-phosphate → H2O + CO2 + Indoleglycerol phosphate  (cytosol)
   Genes: cco:CCC13826_0144

12. (1S,2R)-1-C-(Indol-3-Yl)Glycerol 3-Phosphate D-Glyceraldehyde-3-Phosphate-Lyase (rxn33281_c), EC 4.1.2.8, 4.2.1.20
   Indoleglycerol phosphate ⇌ Glyceraldehyde3-phosphate + indol  (cytosol)
   Genes: cco:CCC13826_0972 or cco:CCC13826_0973

13. L-Serine hydro-lyase (adding indoleglycerol-phosphate) (rxn30979_c), EC 4.2.1.122, 4.2.1.20
   L-Serine + indol → L-Tryptophan + H2O  (cytosol)
   Genes: cco:CCC13826_0972 or cco:CCC13826_0973

14. Chorismate Pyruvate-Lyase (Amino-Accepting; Anthranilate-Forming) (rxn32242_c), EC 4.1.3.27
   NH3 + Chorismate → H2O + Pyruvate + H+ + Anthranilate  (cytosol)
   Genes: ccoc:CCON33237_1537 or cco:CCC13826_1602

15. Chorismate Mutase (rxn33299_c), EC 5.4.99.5
   Chorismate → Prephenate  (cytosol)
   Genes: cco:CCC13826_1589

16. Prephenate Dehydratase (rxn33346_c), EC 4.2.1.51, 4.2.1.91
   Prephenate + H+ → Phenylpyruvate + H2O + CO2  (cytosol)
   Genes: klw:DA718_06690 or fva:FV113G1_16900 or ful:C4N20_13790 or lri:NCTC12151_00836 or pcaf:DSC91_003331 or kox:KOX_00340 or cco:CCC13826_1589

17. Prephenate Dehydrogenase (rxn33078_c), EC 1.3.1.12
   NAD + Prephenate → NADH + CO2 + p-hydroxyphenylpyruvate  (cytosol)
   Genes: cco:CCC13826_0943

18. L-Arogenate hydro-lyase (decarboxylating) (rxn19253_c), EC 4.2.1.51, 4.2.1.91
   Pretyrosine + H+ → L-Phenylalanine + H2O + CO2  (cytosol)
   Genes: klw:DA718_06690 or fva:FV113G1_16900 or ful:C4N20_13790 or lri:NCTC12151_00836 or pcaf:DSC91_003331 or kox:KOX_00340 or cco:CCC13826_1589